548476.3 (emmamglass/ProbioticsAndWomensHealth): Vitamin B6 metabolism
Organism: Corynebacterium aurimucosum ATCC 700975
7 reactions and 5 genes.
The model file names no subsystems; reactions are grouped by the subsystem or pathway that their identifiers have in BiGG, VMH, KEGG or MetaCyc, so a group may be only a fragment of its pathway.
The model names genes by KEGG entries, such as rsk:RSKD131_0231. These are probably homologs, not this organism's own genes.

- Pyridoxal + ATP ⇌ Pyridoxal phosphate + ADP + H+ in the cytosol. Rxnbwi-11.D (EC 2.7.1.35), encoded by rsk:RSKD131_0231 or car:cauri_1805.
- Pyridoxol + ATP ⇌ Pyridoxine phosphate + ADP + H+ in the cytosol. 2.7.1.35 (Plastidal) (EC 2.7.1.-), encoded by rsk:RSKD131_0231 or car:cauri_1805.
- PM + ATP ⇌ Pyridoxamine phosphate + ADP + H+ in the cytosol. 2.7.1.35 (Plastidal), encoded by rsk:RSKD131_0231 or car:cauri_1805.
- 4-(Phosphonooxy)-threonine + H2O → 4-Hydroxy-L-threonine + Phosphate in the cytosol. O-Phospho-4-hydroxy-L-threonine phospho-lyase (adding water) (EC 4.2.3.1), encoded by car:cauri_1732.
- 4-(Phosphonooxy)-threonine + 2-Oxoglutarate ⇌ 2-Oxo-3-hydroxy-4-phosphobutanoate + L-Glutamate in the cytosol. O-Phospho-4-hydroxy-L-threonine:2-oxoglutarate aminotransferase (EC 2.6.1.52), encoded by car:cauri_0766.
- NAD + 4-(Phosphonooxy)-threonine ⇌ 2-Amino-3-oxo-4-phosphonooxybutyrate + NADH + H+ in the cytosol. NAD-dependent threonine 4-phosphate dehydrogenase (EC 1.1.1.262), encoded by rhj:HZY79_12550.
- H+ + 2-Amino-3-oxo-4-phosphonooxybutyrate → 3-Amino-2-oxopropyl phosphate + CO2 in the cytosol. rxn05116, encoded by rhj:HZY79_12550.

Genes: rsk:RSKD131_0231, car:cauri_1805, car:cauri_1732, car:cauri_0766, rhj:HZY79_12550